Pathway: Biosynthesis of enediyne antibiotics - Streptomyces hygroscopicus subsp. jinggangensis 5008
KEGG pathway shy01059
Organism: Streptomyces hygroscopicus subsp. jinggangensis 5008 (Prokaryotes > Bacteria > Actinomycetota > Streptomyces)
Derived from the reference map by orthology, which does not show that the pathway is active here.
Class: Metabolism > Metabolism of terpenoids and polyketides

Neocarzinostatin naphthoate moiety biosynthesis, malonyl-CoA => 2-hydroxy-5-methyl-1-naphthoate => 2-hydroxy-7-methoxy-5-methyl-1-naphthoyl-CoA (module M00830, partly present)
(1) Malonyl-CoA => 2-Hydroxy-5-methyl-1-naphthoate. Reaction R11125. No gene is listed for this step.
(2) 2-Hydroxy-5-methyl-1-naphthoate => 2,7-Dihydroxy-5-methyl-1-naphthoate. 2-Hydroxy-5-methyl-1-naphthoate + 2 Reduced ferredoxin + 2 H+ + Oxygen <=> 2,7-Dihydroxy-5-methyl-1-naphthoate + 2 Oxidized ferredoxin + H2O (R10796, EC 1.14.15.31). Catalysed by 2-hydroxy-5-methyl-1-naphthoate 7-hydroxylase: SHJG_0095, SHJG_8229, SHJG_2299.
(3) 2,7-Dihydroxy-5-methyl-1-naphthoate => 2-Hydroxy-7-methoxy-5-methyl-1-naphthoate. S-Adenosyl-L-methionine + 2,7-Dihydroxy-5-methyl-1-naphthoate <=> S-Adenosyl-L-homocysteine + 2-Hydroxy-7-methoxy-5-methyl-1-naphthoate (R10963, EC 2.1.1.303). Catalysed by 2,7-dihydroxy-5-methyl-1-naphthoate 7-O-methyltransferase: SHJG_8512, SHJG_8515.
(4) 2-Hydroxy-7-methoxy-5-methyl-1-naphthoate => 2-Hydroxy-7-methoxy-5-methyl-1-naphthoyl-CoA. Reaction R10771. No gene is listed for this step.

Further reactions
  NDP-2-amino-4-oxo-2,6-dideoxy-D-galactose <=> NDP-2-amino-2,6-dideoxy-D-galactose (R11433). Catalysed by NDP-hexose 4-ketoreductase: SHJG_6282.
